One subsystem of EMBL GEMs Lactobacillus plantarum WCFS1, a genome-scale metabolic model of Lactobacillus plantarum WCFS1: 11 reactions and 8 genes.
The model file names no subsystems; reactions are grouped by the subsystem or pathway that their identifiers have in BiGG, VMH, KEGG or MetaCyc, so a group may be only a fragment of its pathway.

1. Arabinose reductase, EC 1.1.1.2, 1.1.1.21
   L-Arabinose + H+ + NADPH <=> NADP+ + L Arabinitol  (cytosol)
   Genes: YP_004890898.1

2. Beta glucosidase  cellobiose, EC 3.2.1.21, 3.2.1.74
   H2O + Cellobiose => 2 D-Glucose  (extracellular space)
   Genes: YP_004891005.1

3. Beta glucosidase  methyl alpha D glucoside, EC 3.2.1.21
   H2O + Alpha Methyl D glucoside => D-Glucose + Methanol  (extracellular space)
   Genes: YP_004891005.1

4. Beta glucosidase, EC 3.2.1.21
   H2O + Beta Methylglucoside => D-Glucose + Methanol  (extracellular space)
   Genes: YP_004891005.1

5. Glyoxalate carboligase, EC 4.1.1.47
   2 Glyoxylate + H+ => CO2 + 2 Hydroxy 3 oxopropanoate  (cytosol)
   Genes: YP_004891062.1

6. 2 hydroxy 3 oxopropionate reductase  NAD, EC 1.1.1, 1.1.1.60
   (R)-Glycerate + NAD+ <=> H+ + NADH + 2 Hydroxy 3 oxopropanoate  (cytosol)
   Genes: YP_004890218.1

7. Gluconokinase, EC 2.7.1.12
   ATP + D Gluconate => 6-Phospho-D-gluconate + ADP + H+  (cytosol)
   Genes: YP_004889145.1

8. Maltodextrin glucosidase  dextrin
   2 H2O + Dextrin => 2 D-Glucose  (cytosol)
   Genes: YP_004888245.1

9. B phosphoglucomutase, EC 5.4.2.6
   Beta D glucose 6 phosphate <=> Beta D Glucose 1 phosphate  (cytosol)
   Genes: YP_004888117.1

10. Salicin 6 phosphate glucohydrolase, EC 3.2.1.86
   H2O + Salicin 6-phosphate => D-Glucose 6-phosphate + 2 Hydroxymethyl phenol  (cytosol)
   Genes: YP_004890400.1

11. D sorbitol dehydrogenase, EC 1.1.99.21
   FAD + D-Sorbitol <=> FADH2 + L Sorbose  (cytosol)

Genes: YP_004890898.1, YP_004891005.1, YP_004891062.1, YP_004889145.1, YP_004890218.1, YP_004888245.1, YP_004888117.1, YP_004890400.1

Subsystem: Carbohydrates and related molecules